Cofactor biosynthesis: Carnitine biosynthesis in Phaeodactylum tricornutum CCAP 1055/1
Subsystem of Model_PtHT_1 (jdtibochab/sensitivityAnalysis), a genome-scale metabolic model of Phaeodactylum tricornutum CCAP 1055/1. It holds 5 reactions and 4 genes.

- 3 S-Adenosyl-L-methionine + L-Lysine -> 3 H+ + 3 S-Adenosyl-L-homocysteine + N6,N6,N6-Trimethyl-L-lysine in the cytosol. Trimethyl lysine methyltransferase, no gene assigned.
- O2 + 2-Oxoglutarate + N6,N6,N6-Trimethyl-L-lysine -> CO2 + Succinate + 3-Hydroxy-N6,N6,N6-trimethyl-L-lysine in the mitochondrion. Trimethyl lysine dioxygenase, encoded by PHATRDRAFT_49480.
- 3-Hydroxy-N6,N6,N6-trimethyl-L-lysine -> Glycine + 4-Trimethylammoniobutanal in the mitochondrion. 3-hydroxy-trimethyl lysine aldolase, encoded by PHATRDRAFT_49372.
- H2O + Nicotinamide adenine dinucleotide + 4-Trimethylammoniobutanal -> 2 H+ + Nicotinamide adenine dinucleotide - reduced + Gamma-butyrobetaine in the mitochondrion. Trimethylammoniobutanal dehydrogenase, encoded by PHATRDRAFT_31906.
- O2 + 2-Oxoglutarate + Gamma-butyrobetaine -> CO2 + Succinate + L-Carnitine in the mitochondrion. Gamma-butyrobetaine dioxygenase, encoded by PHATRDRAFT_41243.